Nitrogen cycle - Acinetobacter baumannii D1279779
KEGG pathway abad01310
Organism: Acinetobacter baumannii D1279779 (Prokaryotes > Bacteria > other Gammaproteobacteria > Acinetobacter)
The steps and any description are KEGG's general ones. This genome's genes are matched to them by orthology.
Class: Pathway map

Assimilatory nitrate reduction, nitrate => ammonia (module M00531, partly present)
(1) Nitrate => Nitrite. Nitrite + Acceptor + H2O <=> Nitrate + Reduced acceptor (R00798, EC 1.7.99.-). Catalysed by assimilatory nitrate reductase catalytic subunit: nasA (ABD1_20290).
(2) Nitrite => Ammonia. Ammonia + 3 NAD+ + 2 H2O <=> Nitrite + 3 NADH + 3 H+ (R00787, EC 1.7.1.15, 1.7.1.4). Catalysed by nitrite reductase (NADH) large subunit: nasD (ABD1_20310); nitrite reductase [NAD(P)H] large subunit: ABD1_20300. Alternatively: Ammonia + 3 NADP+ + 2 H2O <=> Nitrite + 3 NADPH + 3 H+ (R00789, EC 1.7.1.4). Catalysed by nitrite reductase [NAD(P)H] large subunit: ABD1_20300.
